Purine and Pyrimidine Biosynthesis in an organism or community that the file does not name
Subsystem of iEC042_1314 (pascalaldo/bigg_models_data), a genome-scale metabolic model of an organism or community that the file does not name. It holds 26 reactions and 22 genes.

1. phosphoribosylaminoimidazole carboxylase (mutase rxn), EC 5.4.99.18
   5-amino-1-(5-phospho-D-ribosyl)imidazole-4-carboxylate <-> 5-phosphoribosyl-5-carboxyaminoimidazole  (cytosol)
   Genes: EC042_0566

2. aspartate carbamoyltransferase, EC 2.1.3.2
   L-Aspartate + Carbamoyl phosphate -> N-Carbamoyl-L-aspartate + Phosphate + H+  (cytosol)
   Genes: (EC042_4722 and EC042_4723) or EC042_4723

3. dihydroorotase, EC 3.5.2.3
   H2O + (S)-Dihydroorotate <-> N-Carbamoyl-L-aspartate + H+  (cytosol)
   Genes: EC042_1129

4. CTP synthase (glutamine), EC 6.3.4.2
   UTP + L-Glutamine + ATP + H2O -> CTP + ADP + Phosphate + L-Glutamate + 2 H+  (cytosol)
   Genes: EC042_2979

5. dihydoorotic acid dehydrogenase (quinone8)
   (S)-Dihydroorotate + Ubiquinone-8 -> Orotate + Ubiquinol-8  (cytosol)
   Genes: EC042_1029

6. orotate phosphoribosyltransferase, EC 2.4.2.10
   Orotidine 5'-phosphate + Diphosphate <-> Orotate + 5-Phospho-alpha-D-ribose 1-diphosphate  (cytosol)
   Genes: EC042_3948

7. glutamine phosphoribosyldiphosphate amidotransferase, EC 2.4.2.14
   5-Phospho-alpha-D-ribose 1-diphosphate + L-Glutamine + H2O -> 5-Phospho-beta-D-ribosylamine + L-Glutamate + Diphosphate  (cytosol)
   Genes: EC042_2553

8. phosphoribosylglycinamide synthase, EC 6.3.4.13
   5-Phospho-beta-D-ribosylamine + ATP + Glycine <-> H+ + N1-(5-Phospho-D-ribosyl)glycinamide + ADP + Phosphate  (cytosol)
   Genes: EC042_4372

9. phosphoribosylglycinamide formyltransferase, EC 2.1.2.2
   N1-(5-Phospho-D-ribosyl)glycinamide + 10-Formyltetrahydrofolate <-> N2-Formyl-N1-(5-phospho-D-ribosyl)glycinamide + H+ + 5,6,7,8-Tetrahydrofolate  (cytosol)
   Genes: EC042_2701

10. phosphoribosylformylglycinamidine synthase, EC 6.3.5.3
   N2-Formyl-N1-(5-phospho-D-ribosyl)glycinamide + L-Glutamine + ATP + H2O -> 2-(Formamido)-N1-(5-phospho-D-ribosyl)acetamidine + ADP + Phosphate + L-Glutamate + H+  (cytosol)
   Genes: EC042_2761

11. phosphoribosylaminoimidazole synthase, EC 6.3.3.1
   2-(Formamido)-N1-(5-phospho-D-ribosyl)acetamidine + ATP -> 5-amino-1-(5-phospho-D-ribosyl)imidazole + ADP + Phosphate + 2 H+  (cytosol)
   Genes: EC042_2700

12. phosphoribosylaminoimidazole carboxylase, EC 6.3.4.18
   5-amino-1-(5-phospho-D-ribosyl)imidazole + ATP + Bicarbonate -> 5-phosphoribosyl-5-carboxyaminoimidazole + ADP + Phosphate + H+  (cytosol)
   Genes: EC042_0565

13. phosphoribosylaminoimidazolecarboxamide formyltransferase, EC 2.1.2.3
   5-Amino-1-(5-Phospho-D-ribosyl)imidazole-4-carboxamide + 10-Formyltetrahydrofolate <-> 5,6,7,8-Tetrahydrofolate + 5-Formamido-1-(5-phospho-D-ribosyl)imidazole-4-carboxamide  (cytosol)
   Genes: EC042_4373

14. IMP cyclohydrolase, EC 2.1.2.3, 3.5.4.10
   IMP + H2O <-> 5-Formamido-1-(5-phospho-D-ribosyl)imidazole-4-carboxamide  (cytosol)
   Genes: EC042_4373

15. GAR transformylase-T, EC 2.1.2, 2.1.2.-
   Formate + N1-(5-Phospho-D-ribosyl)glycinamide + ATP -> N2-Formyl-N1-(5-phospho-D-ribosyl)glycinamide + ADP + Phosphate + H+  (cytosol)
   Genes: EC042_2016

16. dihydroorotic acid (menaquinone-8)
   Menaquinone 8 + (S)-Dihydroorotate -> Menaquinol 8 + Orotate  (cytosol)
   Genes: EC042_1029

17. orotidine-5'-phosphate decarboxylase, EC 4.1.1.23
   Orotidine 5'-phosphate + H+ -> CO2 + UMP  (cytosol)
   Genes: EC042_1406

18. phosphoribosylaminoimidazolesuccinocarboxamide synthase, EC 6.3.2.6
   5-amino-1-(5-phospho-D-ribosyl)imidazole-4-carboxylate + ATP + L-Aspartate -> (S)-2-[5-Amino-1-(5-phospho-D-ribosyl)imidazole-4-carboxamido]succinate + ADP + Phosphate + H+  (cytosol)
   Genes: EC042_2677

19. adenylosuccinate lyase, EC 4.3.2.2
   (S)-2-[5-Amino-1-(5-phospho-D-ribosyl)imidazole-4-carboxamido]succinate <-> Fumarate + 5-Amino-1-(5-Phospho-D-ribosyl)imidazole-4-carboxamide  (cytosol)
   Genes: EC042_1202

20. adenylsuccinate lyase, EC 4.3.2.2
   N6-(1,2-Dicarboxyethyl)-AMP <-> Fumarate + AMP  (cytosol)
   Genes: EC042_1202

21. Fumarate dependent DHORD, EC 1.3.98.1
   Fumarate + (S)-Dihydroorotate -> Succinate + Orotate  (cytosol)

22. phosphoribosylaminoimidazolesuccinocarboxamide synthase
   ATP + L-Aspartate + 5-amino-1-(5-phospho-D-ribosyl)imidazole-4-carboxylate <-> (S)-2-[5-Amino-1-(5-phospho-D-ribosyl)imidazole-4-carboxamido]succinate + ADP + Phosphate + H+  (cytosol)
   Genes: EC042_2677

23. adenylosuccinate synthase, EC 6.3.4.4
   L-Aspartate + IMP + GTP -> GDP + N6-(1,2-Dicarboxyethyl)-AMP + Phosphate + 2 H+  (cytosol)
   Genes: EC042_4650

24. GMP reductase, EC 1.7.1.7
   Nicotinamide adenine dinucleotide phosphate - reduced + GMP + 2 H+ -> Ammonium + IMP + Nicotinamide adenine dinucleotide phosphate  (cytosol)
   Genes: EC042_0103

25. IMP dehydrogenase, EC 1.1.1.205
   Nicotinamide adenine dinucleotide + IMP + H2O -> Xanthosine 5'-phosphate + Nicotinamide adenine dinucleotide - reduced + H+  (cytosol)
   Genes: EC042_2709

26. GMP synthase, EC 6.3.5.2
   Xanthosine 5'-phosphate + L-Glutamine + ATP + H2O -> AMP + L-Glutamate + Diphosphate + GMP + 2 H+  (cytosol)
   Genes: EC042_2708